Tetrahydrobiopterin metabolism in Vibrio parahaemolyticus FORC 008
Subsystem of AGORA2 Vibrio parahaemolyticus FORC 008, a genome-scale metabolic model of Vibrio parahaemolyticus FORC 008, version 2.01. It holds 4 reactions and 3 genes.

1. GTP Cyclohydrolase I (GTPCI), EC 3.5.4.16
   GTP + H2O → 7,8-dihydroneopterin 3-triphosphate(4-) + Formate + H+  (cytosol)
   Genes: Vibrio_parahaemolyticus_FORC_008__.RAST.CDS.4221

2. Tetrahydrobiopterin-4A-Carbinolamine Dehydratase (THBPT4ACAMDASE)
   4a-hydroxytetrahydrobiopterin → 6,7-dihydrobiopterin + H2O  (cytosol)
   Genes: Vibrio_parahaemolyticus_FORC_008__.RAST.CDS.3601

3. 6, 7-Dihydropteridine Reductase (DHPR), EC 1.5.1.34
   6,7-dihydrobiopterin + H+ + NADH → NAD+ + 5,6,7,8-tetrahydrobiopterin  (cytosol)
   Genes: Vibrio_parahaemolyticus_FORC_008__.RAST.CDS.4527

4. NADPH:6, 7-Dihydropteridine Oxidoreductase Ec:1.5.1.34 (r0398)
   6,7-dihydrobiopterin + H+ + NADPH → NADP+ + 5,6,7,8-tetrahydrobiopterin  (cytosol)
   Genes: Vibrio_parahaemolyticus_FORC_008__.RAST.CDS.4527